One subsystem of AGORA2 Prevotella amnii CRIS 21A A, a genome-scale metabolic model of Prevotella amnii CRIS 21A A, version 2.01: 19 reactions and 5 genes.
Reactions are grouped by the subsystem they have in other AGORA2 strains.

1. Chorismate pyruvate lyase, EC 4.1.3.40
   chorismate => 4-hydroxybenzoate + Pyruvate  (cytoplasm)

2. Hydroxybenzoate octaprenyltransferase, EC 2.5.1.39
   4-hydroxybenzoate + all-trans-Octaprenyl diphosphate => 3-Octaprenyl-4-hydroxybenzoate + Diphosphate  (cytoplasm)

3. Octaprenyl-hydroxybenzoate decarboxylase, EC 4.1.1.-
   3-Octaprenyl-4-hydroxybenzoate + H+ => 2-Octaprenylphenol + CO2  (cytoplasm)

4. 2-Octaprenylphenol hydroxylase (anaerobic)
   2-Octaprenylphenol + 2 ATP + 3 H2O + NAD+ => 2-Octaprenyl-6-hydroxyphenol + 2 ADP + 3 H+ + NADH + 2 phosphate  (cytoplasm)

5. 2-octaprenyl-6-hydroxyphenol methylase, EC 2.1.1.222, 2.1.1.64
   2-Octaprenyl-6-hydroxyphenol + S-Adenosyl-L-methionine => 2-Octaprenyl-6-methoxyphenol + S-Adenosyl-L-homocysteine + H+  (cytoplasm)

6. 2-octaprenyl-6-methoxyphenol hydroxylase (anaerobic), EC 1.14.13.-
   2-Octaprenyl-6-methoxyphenol + 2 ATP + 3 H2O + NAD+ => 2-Octaprenyl-6-methoxy-1,4-benzoquinol + 2 ADP + 3 H+ + NADH + 2 phosphate  (cytoplasm)

7. 2-Octaprenyl-6-methoxy-benzoquinol methylase, EC 2.1.1.201
   2-Octaprenyl-6-methoxy-1,4-benzoquinol + S-Adenosyl-L-methionine => 2-Octaprenyl-3-methyl-6-methoxy- 1,4-benzoquinol + S-Adenosyl-L-homocysteine + H+  (cytoplasm)

8. 2-Octaprenyl-3-methyl-6-methoxy-1,4-benzoquinol hydroxylase (anaerobic), EC 1.14.13.-
   2-Octaprenyl-3-methyl-6-methoxy- 1,4-benzoquinol + 2 ATP + 3 H2O + NAD+ => 2-Octaprenyl-3-methyl-5-hydroxy-6-methoxy-1,4-benzoquinol + 2 ADP + 3 H+ + NADH + 2 phosphate  (cytoplasm)

9. 3-Dimethylubiquinonol 3-methyltransferase, EC 2.1.1.64
   2-Octaprenyl-3-methyl-5-hydroxy-6-methoxy-1,4-benzoquinol + S-Adenosyl-L-methionine => S-Adenosyl-L-homocysteine + H+ + Ubiquinol-8  (cytoplasm)

10. S-adenosylmethione:2-demthylmenaquinone methyltransferase (menaquinone 7), reversed, EC 2.1.1.163
   S-Adenosyl-L-homocysteine + H+ + Menaquinone 7 => 2-Demethylmenaquinone 7 + S-Adenosyl-L-methionine  (cytoplasm)

11. 1,4-dihydroxy-2-naphthoate polyprenyltransferase, EC 2.5.1.74
   2-Demethylmenaquinone 7 + CO2 + NADH + Diphosphate => 1,4-Dihydroxy-2-naphthoate + all-trans-Heptaprenyl diphosphate + NAD+  (cytoplasm)

12. 1,4-dihydroxy-2-naphthoate octaprenyltransferase, EC 2.5.1.74
   1,4-Dihydroxy-2-naphthoate + H+ + all-trans-Octaprenyl diphosphate => 2-Demethylmenaquinol 8 + CO2 + Diphosphate  (cytoplasm)

13. S-adenosylmethione:2-demthylmenaquinole methyltransferase (menaquinone 8), EC 2.1.1.163
   2-Demethylmenaquinol 8 + S-Adenosyl-L-methionine => S-Adenosyl-L-homocysteine + H+ + Menaquinol 8  (cytoplasm)

14. isochorismate synthase, EC 5.4.99.6
   chorismate <=> Isochorismate  (cytoplasm)
   Genes: HMPREF9018_RS04810 or HMPREF9018_RS04810

15. 2-succinyl-5-enolpyruvyl-6-hydroxy-3-cyclohexene-1-carboxylic-acid synthase, EC 2.2.1.9
   2-Oxoglutarate + H+ + Isochorismate => 2-Succinyl-5-enolpyruvyl-6-hydroxy-3-cyclohexene-1-carboxylate + CO2  (cytoplasm)
   Genes: menD

16. O-succinylbenzoate-CoA synthase, EC 4.2.1.-
   2-Succinyl-6-hydroxy-2,4-cyclohexadiene-1-carboxylate => H2O + o-Succinylbenzoate  (cytoplasm)
   Genes: HMPREF9018_RS04825

17. o-succinylbenzoate-CoA ligase, EC 6.2.1.26
   ATP + CoA + o-Succinylbenzoate => AMP + Diphosphate + O-Succinylbenzoyl-CoA  (cytoplasm)
   Genes: HMPREF9018_RS04830

18. 1,4-dihydroxy-2-naphthoyl-CoA synthase
   H+ + O-Succinylbenzoyl-CoA => 1,4-Dihydroxy-2-naphthoyl-CoA + H2O  (cytoplasm)
   Genes: menB

19. naphthoate synthase, EC 4.1.3.36
   O-Succinylbenzoyl-CoA => CoA + 1,4-Dihydroxy-2-naphthoate  (cytoplasm)
   Genes: menB

Subsystem: Ubiquinone and other terpenoid-quinone biosynthesis